Metabolic pathways - Geobacillus thermoleovorans KCTC 3570 (part 6 of 8)
KEGG pathway gtk01100
Organism: Geobacillus thermoleovorans KCTC 3570 (Prokaryotes > Bacteria > Bacilli > Geobacillus)
Projected from a reference pathway through KEGG orthologs, so not all of it need apply to this organism.

## Further reactions
  D-Ribose 5-phosphate + D-Glyceraldehyde 3-phosphate + L-Glutamine <=> Pyridoxal phosphate. D-Ribose 5-phosphate + D-Glyceraldehyde 3-phosphate + L-Glutamine <=> Pyridoxal phosphate + L-Glutamate + 3 H2O + Orthophosphate (R10089, EC 4.3.3.6). Catalysed by pyridoxal 5'-phosphate synthase pdxS subunit: GT3570_17235; pyridoxal 5'-phosphate synthase pdxT subunit: GT3570_17240.
  2-Oxoadipate <=> Glutaryl-CoA. 2-Oxoadipate + CoA + NAD+ <=> Glutaryl-CoA + CO2 + NADH + H+ (R01933, EC 1.2.1.-). Catalysed by dihydrolipoyl dehydrogenase: GT3570_05005, GT3570_11290; 2-oxoglutarate dehydrogenase E2 component (dihydrolipoamide succinyltransferase): GT3570_04825.
  Malonyl-[acyl-carrier protein] + Hexadecanoyl-[acp] <=> 3-Oxostearoyl-[acp]. Hexadecanoyl-[acp] + Malonyl-[acyl-carrier protein] <=> 3-Oxostearoyl-[acp] + Acyl-carrier protein + CO2 (R07762, EC 2.3.1.179). Catalysed by 3-oxoacyl-[acyl-carrier-protein] synthase II: GT3570_03925.
  3-Oxostearoyl-[acp] <=> (3R)-3-Hydroxyoctadecanoyl-[acyl-carrier protein]. 3-Oxostearoyl-[acp] + NADPH + H+ <=> (3R)-3-Hydroxyoctadecanoyl-[acyl-carrier protein] + NADP+ (R07763, EC 1.1.1.100). Catalysed by 3-oxoacyl-[acyl-carrier protein] reductase: GT3570_04835, GT3570_05595, fabG, GT3570_07085, GT3570_07975, GT3570_13590.
  (3R)-3-Hydroxyoctadecanoyl-[acyl-carrier protein] <=> (2E)-Octadecenoyl-[acp]. (3R)-3-Hydroxyoctadecanoyl-[acyl-carrier protein] <=> (2E)-Octadecenoyl-[acp] + H2O (R07764, EC 2.3.1.-, 4.2.1.-). Catalysed by 3-hydroxyacyl-[acyl-carrier-protein] dehydratase: GT3570_16310.
  (2E)-Octadecenoyl-[acp] <=> Octadecanoyl-[acyl-carrier protein]. (2E)-Octadecenoyl-[acp] + NADH + H+ <=> Octadecanoyl-[acyl-carrier protein] + NAD+ (R07765, EC 1.3.1.9). Catalysed by enoyl-[acyl-carrier protein] reductase I: GT3570_04070; enoyl-[acyl-carrier protein] reductase II: GT3570_09485.
  Retinol <=> Retinal. Retinol + NAD+ <=> Retinal + NADH + H+ (R02124, EC 1.1.1.1). Catalysed by S-(hydroxymethyl)glutathione dehydrogenase / alcohol dehydrogenase: GT3570_13570; alcohol dehydrogenase, propanol-preferring: GT3570_03505.
  CoA <=> Acyl-carrier protein. CoA + Apo-[acyl-carrier protein] <=> Adenosine 3',5'-bisphosphate + Acyl-carrier protein (R01625, EC 2.7.8.7). Catalysed by holo-[acyl-carrier protein] synthase: GT3570_01160.
  Acetoacetyl-CoA <=> Acetoacetate. ATP + Acetoacetate + CoA <=> AMP + Diphosphate + Acetoacetyl-CoA (R01357, EC 6.2.1.16). Catalysed by acetoacetyl-CoA synthetase: GT3570_07155.
  Acetoacetyl-CoA <=> (S)-3-Hydroxybutanoyl-CoA. (S)-3-Hydroxybutanoyl-CoA + NADP+ <=> Acetoacetyl-CoA + NADPH + H+ (R01976, EC 1.1.1.157). Catalysed by 3-hydroxybutyryl-CoA dehydrogenase: GT3570_06250, GT3570_09500, GT3570_16675.
  Propanoyl-CoA <=> Propanoyl phosphate. Propanoyl-CoA + Orthophosphate <=> Propanoyl phosphate + CoA (R00921, EC 2.3.1.8). Catalysed by phosphate acetyltransferase: eutD; putative phosphotransacetylase: GT3570_04620.
  Propanoyl-CoA <=> 2-Methylacetoacetyl-CoA. Propanoyl-CoA + Acetyl-CoA <=> CoA + 2-Methylacetoacetyl-CoA (R00927, EC 2.3.1.16). Catalysed by acetyl-CoA acyltransferase: GT3570_06255, GT3570_13585, GT3570_14680.
  Propanoyl-CoA <=> Enzyme N6-(S-propyldihydrolipoyl)lysine. Propanoyl-CoA + Enzyme N6-(dihydrolipoyl)lysine <=> CoA + Enzyme N6-(S-propyldihydrolipoyl)lysine (R10998, EC 2.3.1.168). Catalysed by 2-oxoisovalerate dehydrogenase E2 component (dihydrolipoyl transacylase): GT3570_11275.
  L-Glutamate <=> L-Glutamine. L-Glutamine + H2O <=> L-Glutamate + Ammonia (R00256, EC 3.5.1.2, 6.3.5.5). Catalysed by glutaminase: GT3570_10085; carbamoyl-phosphate synthase large subunit: GT3570_03885, GT3570_05415, GT3570_15245; carbamoyl-phosphate synthase small subunit: GT3570_03880, GT3570_05410; phosphoribosylformylglycinamidine synthase subunit PurQ / glutaminase: GT3570_01435.
  2-Oxoglutaramate <=> 2-Oxoglutarate. 2-Oxoglutaramate + H2O <=> 2-Oxoglutarate + Ammonia (R00269, EC 3.5.1.3). Catalysed by omega-amidase: GT3570_04580.
  L-Glutamate <=> D-Glutamate (R00260, EC 5.1.1.3). Catalysed by glutamate racemase: GT3570_13075.
  2-Oxoglutarate <=> L-Glutamate. 2 L-Glutamate + NADP+ <=> L-Glutamine + 2-Oxoglutarate + NADPH + H+ (R00114, EC 1.4.1.13). Catalysed by glutamate synthase (NADPH) large chain: GT3570_06860; glutamate synthase (NADPH) small chain: GT3570_06865.
  L-Glutamate <=> (S)-1-Pyrroline-5-carboxylate. (S)-1-Pyrroline-5-carboxylate + NAD+ + 2 H2O <=> L-Glutamate + NADH + H+ (R00707, EC 1.2.1.88). Catalysed by 1-pyrroline-5-carboxylate dehydrogenase: GT3570_00955.
  2-Oxoglutarate <=> L-Glutamate. L-Glutamate + NAD+ + H2O <=> 2-Oxoglutarate + Ammonia + NADH + H+ (R00243, EC 1.4.1.2). Catalysed by glutamate dehydrogenase: GT3570_00965, GT3570_10650.
  (4R)-4-Hydroxy-2-oxoglutarate <=> L-erythro-4-Hydroxyglutamate. L-erythro-4-Hydroxyglutamate + 2-Oxoglutarate <=> (4R)-4-Hydroxy-2-oxoglutarate + L-Glutamate (R05052, EC 2.6.1.1). Catalysed by aspartate aminotransferase: GT3570_10330.
  L-erythro-4-Hydroxyglutamate <=> L-1-Pyrroline-3-hydroxy-5-carboxylate. L-1-Pyrroline-3-hydroxy-5-carboxylate + NAD+ + 2 H2O <=> L-erythro-4-Hydroxyglutamate + NADH + H+ (R04444, EC 1.2.1.88). Catalysed by 1-pyrroline-5-carboxylate dehydrogenase: GT3570_00955.
  L-erythro-4-Hydroxyglutamate <=> L-1-Pyrroline-3-hydroxy-5-carboxylate. L-1-Pyrroline-3-hydroxy-5-carboxylate + NADP+ + 2 H2O <=> L-erythro-4-Hydroxyglutamate + NADPH + H+ (R04445, EC 1.2.1.88). Catalysed by 1-pyrroline-5-carboxylate dehydrogenase: GT3570_00955.
  L-erythro-4-Hydroxyglutamate <=> L-4-Hydroxyglutamate semialdehyde. L-erythro-4-Hydroxyglutamate + NADH + H+ <=> L-4-Hydroxyglutamate semialdehyde + NAD+ + H2O (R05051, EC 1.2.1.88). Catalysed by 1-pyrroline-5-carboxylate dehydrogenase: GT3570_00955.
  (4R)-4-Hydroxy-2-oxoglutarate <=> L-erythro-4-Hydroxyglutamate. D-Aspartate + (4R)-4-Hydroxy-2-oxoglutarate <=> Oxaloacetate + L-erythro-4-Hydroxyglutamate (R05053, EC 2.6.1.21). Catalysed by D-alanine transaminase: GT3570_03230.
  Glyoxylate <=> Glycolate. Glycolate + Acceptor <=> Glyoxylate + Reduced acceptor (R00476, EC 1.1.99.14). Catalysed by glycolate dehydrogenase FAD-linked subunit: GT3570_01970, GT3570_07390; glycolate dehydrogenase FAD-binding subunit: GT3570_07380; glycolate dehydrogenase iron-sulfur subunit: GT3570_01975, GT3570_07385.
  Pyridoxine <=> Pyridoxine phosphate. ATP + Pyridoxine <=> ADP + Pyridoxine phosphate (R01909, EC 2.7.1.35). Catalysed by pyridoxine kinase: GT3570_16905.
  Hydroxypyruvate <=> 2-Hydroxy-3-oxopropanoate (R01394, EC 5.3.1.22). Catalysed by hydroxypyruvate isomerase: GT3570_07370.
  Acetate <=> Acetyl adenylate. ATP + Acetate <=> Diphosphate + Acetyl adenylate (R00316, EC 6.2.1.1). Catalysed by acetyl-CoA synthetase: GT3570_13525, GT3570_13670, GT3570_13730.
  Acetyl adenylate <=> Acetyl-CoA. Acetyl adenylate + CoA <=> AMP + Acetyl-CoA (R00236, EC 6.2.1.1). Catalysed by acetyl-CoA synthetase: GT3570_13525, GT3570_13670, GT3570_13730.
  Acetaldehyde <=> Acetate. Acetaldehyde + NAD+ + H2O <=> Acetate + NADH + H+ (R00710, EC 1.2.1.3). Catalysed by aldehyde dehydrogenase (NAD+): GT3570_01010, GT3570_09505.
  Acetaldehyde <=> Acetate. Acetaldehyde + NADP+ + H2O <=> Acetate + NADPH + H+ (R00711, EC 1.2.1.-). Catalysed by aldehyde dehydrogenase: GT3570_03500, GT3570_15685.
  Pyruvate <=> (R)-Lactate. (R)-Lactate + 2 Ferricytochrome c <=> Pyruvate + 2 Ferrocytochrome c + 2 H+ (R00197, EC 1.1.2.4). Catalysed by D-lactate dehydrogenase (cytochrome): GT3570_15770.
  Acetyl phosphate <=> Acetate. Acetyl phosphate + H2O <=> Acetate + Orthophosphate (R00317, EC 3.6.1.7). Catalysed by acylphosphatase: GT3570_02030.
  Pyruvate <=> L-Cysteine. L-Cysteine + H2O <=> Hydrogen sulfide + Pyruvate + Ammonia (R00782, EC 4.4.1.1, 4.4.1.13). Catalysed by cysteine-S-conjugate beta-lyase: GT3570_04225; cysteine-S-conjugate beta-lyase: GT3570_14345; cystathionine gamma-lyase / homocysteine desulfhydrase: GT3570_12440.
  L-Cystine <=> Thiocysteine. L-Cystine + H2O <=> Pyruvate + Ammonia + Thiocysteine (R02408, EC 4.4.1.1, 4.4.1.13). Catalysed by cysteine-S-conjugate beta-lyase: GT3570_04225; cysteine-S-conjugate beta-lyase: GT3570_14345; cystathionine gamma-lyase / homocysteine desulfhydrase: GT3570_12440.
  L-Cysteate <=> 3-Sulfopyruvate. L-Cysteate + 2-Oxoglutarate <=> 3-Sulfopyruvate + L-Glutamate (R02433, EC 2.6.1.1). Catalysed by aspartate aminotransferase: GT3570_10330.
  Pyruvate <=> D-Alanine. D-Alanine + 2-Oxoglutarate <=> Pyruvate + D-Glutamate (R01148, EC 2.6.1.21). Catalysed by D-alanine transaminase: GT3570_03230.
  D-Alanine <=> D-Alanyl-D-alanine. ATP + 2 D-Alanine <=> ADP + Orthophosphate + D-Alanyl-D-alanine (R01150, EC 6.3.2.4). Catalysed by D-alanine-D-alanine ligase: ddl (GT3570_01135).
  Pyruvate <=> D-Alanine. D-Amino acid + Pyruvate <=> 2-Oxo acid + D-Alanine (R01344, EC 2.6.1.21). Catalysed by D-alanine transaminase: GT3570_03230.
  Pyruvate <=> Mercaptopyruvate. Mercaptopyruvate + Thioredoxin <=> Hydrogen sulfide + Pyruvate + Thioredoxin disulfide (R03105, EC 2.8.1.2). Catalysed by thiosulfate/3-mercaptopyruvate sulfurtransferase: GT3570_07530.
  3-Sulfinylpyruvate <=> 3-Sulfino-L-alanine. 3-Sulfino-L-alanine + 2-Oxoglutarate <=> 3-Sulfinylpyruvate + L-Glutamate (R02619, EC 2.6.1.1). Catalysed by aspartate aminotransferase: GT3570_10330.
  L-Cysteine + [Enzyme]-cysteine <=> [Enzyme]-S-sulfanylcysteine. [Enzyme]-cysteine + L-Cysteine <=> [Enzyme]-S-sulfanylcysteine + L-Alanine (R07460, EC 2.8.1.7). Catalysed by cysteine desulfurase: GT3570_09975, GT3570_12555, GT3570_12745, GT3570_13685.
  Taurine <=> Sulfoacetaldehyde. Taurine + Pyruvate <=> Sulfoacetaldehyde + L-Alanine (R05652, EC 2.6.1.77). Catalysed by taurine-pyruvate aminotransferase: GT3570_06840.
  Mercaptopyruvate <=> L-Cysteine. L-Cysteine + 2-Oxoglutarate <=> Mercaptopyruvate + Glutamate (R00896, EC 2.6.1.1). Catalysed by aspartate aminotransferase: GT3570_10330.
  Phosphoenolpyruvate <=> Pyruvate. Nucleoside triphosphate + Pyruvate <=> NDP + Phosphoenolpyruvate (R02320, EC 2.7.1.40). Catalysed by pyruvate kinase: GT3570_13430, GT3570_14725.
  Oxaloacetate <=> L-Aspartate. L-Aspartate + H2O + Oxygen <=> Oxaloacetate + Ammonia + Hydrogen peroxide (R00357, EC 1.4.3.16). Catalysed by L-aspartate oxidase: GT3570_12740.
  L-Threonine O-3-phosphate <=> D-1-Aminopropan-2-ol O-phosphate. L-Threonine O-3-phosphate <=> D-1-Aminopropan-2-ol O-phosphate + CO2 (R06530, EC 4.1.1.81). Catalysed by threonine-phosphate decarboxylase: GT3570_10775.
  Glyoxylate <=> Glycolate. Glycolate + NAD+ <=> Glyoxylate + NADH + H+ (R00717, EC 1.1.1.26). Catalysed by glyoxylate reductase: GT3570_14485.
  2-Oxoglutarate <=> Succinyl-CoA. 2-Oxoglutarate + CoA + NAD+ <=> Succinyl-CoA + CO2 + NADH + H+ (R08549, EC 1.2.1.105). Catalysed by 2-oxoglutarate dehydrogenase E1 component: GT3570_04820; dihydrolipoyl dehydrogenase: GT3570_05005, GT3570_11290; 2-oxoglutarate dehydrogenase E2 component (dihydrolipoamide succinyltransferase): GT3570_04825.
  D-Glutamate <=> D-Glutamine. D-Glutamine + H2O <=> D-Glutamate + Ammonia (R01579, EC 3.5.1.2). Catalysed by glutaminase: GT3570_10085; phosphoribosylformylglycinamidine synthase subunit PurQ / glutaminase: GT3570_01435.
  2-Methylpropanoyl-CoA <=> 2-Methylprop-2-enoyl-CoA. 2-Methylpropanoyl-CoA + Acceptor <=> 2-Methylprop-2-enoyl-CoA + Reduced acceptor (R02661, EC 1.3.8.1, 1.3.8.7). Catalysed by butyryl-CoA dehydrogenase: GT3570_16665; acyl-CoA dehydrogenase: GT3570_04845, GT3570_06235, GT3570_06705, GT3570_07970, GT3570_13600.
  2-Methylprop-2-enoyl-CoA <=> (S)-3-Hydroxyisobutyryl-CoA. 2-Methylprop-2-enoyl-CoA + H2O <=> (S)-3-Hydroxyisobutyryl-CoA (R04224, EC 4.2.1.17). Catalysed by enoyl-CoA hydratase: GT3570_09515.
  (S)-3-Hydroxyisobutyrate <=> (S)-Methylmalonate semialdehyde. (S)-3-Hydroxyisobutyrate + NAD+ <=> (S)-Methylmalonate semialdehyde + NADH + H+ (R05066, EC 1.1.1.31). Catalysed by 3-hydroxyisobutyrate dehydrogenase: GT3570_04840, GT3570_07375.
  (S)-Methylmalonate semialdehyde <=> Propanoyl-CoA. (S)-Methylmalonate semialdehyde + CoA + NAD+ <=> Propanoyl-CoA + CO2 + NADH + H+ (R00935, EC 1.2.1.27). Catalysed by malonate-semialdehyde dehydrogenase (acetylating) / methylmalonate-semialdehyde dehydrogenase: GT3570_06835, GT3570_08970, GT3570_09275.
  (S)-Methylmalonate semialdehyde <=> Methylmalonate. (S)-Methylmalonate semialdehyde + NAD+ + H2O <=> Methylmalonate + NADH + H+ (R03869, EC 1.2.1.3). Catalysed by aldehyde dehydrogenase (NAD+): GT3570_01010, GT3570_09505.
  2-Methylpropanoyl-CoA <=> [Dihydrolipoyllysine-residue (2-methylpropanoyl)transferase] S-(2-methylpropanoyl)dihydrolipoyllysine. 2-Methylpropanoyl-CoA + Enzyme N6-(dihydrolipoyl)lysine <=> CoA + [Dihydrolipoyllysine-residue (2-methylpropanoyl)transferase] S-(2-methylpropanoyl)dihydrolipoyllysine (R02662, EC 2.3.1.168). Catalysed by 2-oxoisovalerate dehydrogenase E2 component (dihydrolipoyl transacylase): GT3570_11275.
  D-Phenylalanine <=> Phenylpyruvate. D-Phenylalanine + 2-Oxoglutarate <=> Phenylpyruvate + D-Glutamate (R01582, EC 2.6.1.21). Catalysed by D-alanine transaminase: GT3570_03230.
  L-Phenylalanine <=> Phenylpyruvate. L-Phenylalanine + H2O + NAD+ <=> Phenylpyruvate + Ammonia + NADH + H+ (R00688, EC 1.4.1.20). Catalysed by phenylalanine dehydrogenase: GT3570_09480.
  2-Phenylacetamide <=> Phenylacetic acid. 2-Phenylacetamide + H2O <=> Phenylacetic acid + Ammonia (R02540, EC 3.5.1.4). Catalysed by amidase: GT3570_10810.
  L-Phenylalanine <=> 2-Phenylacetamide. L-Phenylalanine + Oxygen <=> 2-Phenylacetamide + CO2 (R00698, EC 1.11.1.21). Catalysed by catalase-peroxidase: GT3570_08180.
  L-Tyrosine <=> 3-(4-Hydroxyphenyl)pyruvate. L-Tyrosine + H2O + NAD+ <=> 3-(4-Hydroxyphenyl)pyruvate + Ammonia + NADH + H+ (R09830, EC 1.4.1.20). Catalysed by phenylalanine dehydrogenase: GT3570_09480.
  4-Hydroxyphenylacetate <=> 3,4-Dihydroxyphenylacetate. 4-Hydroxyphenylacetate + Oxygen + NADH + H+ <=> 3,4-Dihydroxyphenylacetate + NAD+ + H2O (R02698, EC 1.14.14.9). Catalysed by 4-hydroxyphenylacetate 3-monooxygenase: GT3570_10150, GT3570_14800.
  4-Coumaryl alcohol <=> p-Hydroxyphenyl lignin (R04007, EC 1.11.1.21). Catalysed by catalase-peroxidase: GT3570_08180.
  Coniferyl alcohol <=> Guaiacyl lignin (R02596, EC 1.11.1.21). Catalysed by catalase-peroxidase: GT3570_08180.
  Sinapyl alcohol <=> Syringyl lignin (R03919, EC 1.11.1.21). Catalysed by catalase-peroxidase: GT3570_08180.
  Itaconate <=> Itaconyl-CoA. ATP + Itaconate + CoA <=> ADP + Orthophosphate + Itaconyl-CoA (R02404, EC 6.2.1.5). Catalysed by succinyl-CoA synthetase alpha subunit: GT3570_05690; succinyl-CoA synthetase beta subunit: sucC.
  Glycerone phosphate <=> Methylglyoxal. Glycerone phosphate <=> Methylglyoxal + Orthophosphate (R01016, EC 4.2.3.3). Catalysed by methylglyoxal synthase: GT3570_10395.
  2-Deoxy-5-keto-D-gluconic acid 6-phosphate <=> 2-Deoxy-5-keto-D-gluconic acid. 2-Deoxy-5-keto-D-gluconic acid + ATP <=> 2-Deoxy-5-keto-D-gluconic acid 6-phosphate + ADP (R05661, EC 2.7.1.92). Catalysed by 5-dehydro-2-deoxygluconokinase: GT3570_08975.
  GTP <=> Guanosine 3'-diphosphate 5'-triphosphate. ATP + GTP <=> AMP + Guanosine 3'-diphosphate 5'-triphosphate (R00429, EC 2.7.6.5). Catalysed by GTP diphosphokinase / guanosine-3',5'-bis(diphosphate) 3'-diphosphatase: GT3570_12630; GTP pyrophosphokinase: GT3570_04045, GT3570_17480.
  Guanosine 3',5'-bis(diphosphate) <=> GDP. Guanosine 3',5'-bis(diphosphate) + H2O <=> GDP + Diphosphate (R00336, EC 3.1.7.2). Catalysed by GTP diphosphokinase / guanosine-3',5'-bis(diphosphate) 3'-diphosphatase: GT3570_12630.
  GDP <=> GTP. GTP + Pyruvate <=> GDP + Phosphoenolpyruvate (R00430, EC 2.7.1.40). Catalysed by pyruvate kinase: GT3570_13430, GT3570_14725.
  3',5'-Cyclic GMP <=> GMP. 3',5'-Cyclic GMP + H2O <=> GMP (R01234, EC 3.1.4.17). Catalysed by 3',5'-cyclic-nucleotide phosphodiesterase: GT3570_08210.
  Guanine <=> GMP. GMP + Diphosphate <=> Guanine + 5-Phospho-alpha-D-ribose 1-diphosphate (R01229, EC 2.4.2.8). Catalysed by hypoxanthine phosphoribosyltransferase: GT3570_00310.
  Xanthine <=> Xanthosine 5'-phosphate. Xanthosine 5'-phosphate + Diphosphate <=> Xanthine + 5-Phospho-alpha-D-ribose 1-diphosphate (R02142, EC 2.4.2.8). Catalysed by hypoxanthine phosphoribosyltransferase: GT3570_00310.
  Xanthosine 5'-phosphate <=> Xanthosine. Xanthosine 5'-phosphate + H2O <=> Xanthosine + Orthophosphate (R02719, EC 3.1.3.5). Catalysed by 5'-nucleotidase: GT3570_08425, GT3570_14575.
  Xanthosine <=> Xanthine. Xanthosine + Orthophosphate <=> Xanthine + alpha-D-Ribose 1-phosphate (R02297, EC 2.4.2.1). Catalysed by purine-nucleoside phosphorylase: GT3570_11025; purine-nucleoside phosphorylase: GT3570_07620.
  dGTP <=> dGMP. dGTP + H2O <=> dGMP + Diphosphate (R01855, EC 3.6.1.-). Catalysed by XTP/dITP diphosphohydrolase: GT3570_13060.
  Deoxyguanosine <=> dGMP. dGMP + H2O <=> Deoxyguanosine + Orthophosphate (R01968, EC 3.1.3.5). Catalysed by 5'-nucleotidase: GT3570_08425, GT3570_14575.
  Deoxyguanosine <=> Guanine. Deoxyguanosine + Orthophosphate <=> Guanine + 2-Deoxy-D-ribose 1-phosphate (R01969, EC 2.4.2.1). Catalysed by purine-nucleoside phosphorylase: GT3570_11025; purine-nucleoside phosphorylase: GT3570_07620.
  Dihydrofolate <=> Folate. Dihydrofolate + NAD+ <=> Folate + NADH + H+ (R02235, EC 1.5.1.3). Catalysed by dihydrofolate reductase: GT3570_08485.
  Folate <=> Tetrahydrofolate. Tetrahydrofolate + 2 NAD+ <=> Folate + 2 NADH + 2 H+ (R00937, EC 1.5.1.3). Catalysed by dihydrofolate reductase: GT3570_08485.
  Tetrahydrofolate <=> 10-Formyltetrahydrofolate. 10-Formyltetrahydrofolate + H2O <=> Formate + Tetrahydrofolate (R00944, EC 3.5.1.10). Catalysed by formyltetrahydrofolate deformylase: GT3570_08230.
  Folinic acid <=> 5,10-Methenyltetrahydrofolate. ATP + Folinic acid + H+ <=> ADP + Orthophosphate + 5,10-Methenyltetrahydrofolate (R02301, EC 6.3.3.2). Catalysed by 5-formyltetrahydrofolate cyclo-ligase: GT3570_11885.
  Tetrahydrofolate <=> 10-Formyltetrahydrofolate. L-Methionyl-tRNA + 10-Formyltetrahydrofolate <=> Tetrahydrofolate + N-Formylmethionyl-tRNA (R03940, EC 2.1.2.9). Catalysed by methionyl-tRNA formyltransferase: GT3570_05500.
  Tetrahydrofolate <=> 5,10-Methenyltetrahydrofolate. 5'-Phosphoribosylglycinamide + 5,10-Methenyltetrahydrofolate + H2O <=> 5'-Phosphoribosyl-N-formylglycinamide + Tetrahydrofolate (R04326, EC 2.1.2.2). Catalysed by phosphoribosylglycinamide formyltransferase 1: GT3570_01455.
  Folate <=> Tetrahydrofolate. Tetrahydrofolate + 2 NADP+ <=> Folate + 2 NADPH + 2 H+ (R00940, EC 1.5.1.3). Catalysed by dihydrofolate reductase: GT3570_08485.
  Dihydrofolate <=> Folate. Dihydrofolate + NADP+ <=> Folate + NADPH + H+ (R02236, EC 1.5.1.3). Catalysed by dihydrofolate reductase: GT3570_08485.
  L-Methionine <=> Methanethiol. O-Acetyl-L-homoserine + Methanethiol <=> L-Methionine + Acetate (R00651, EC 2.5.1.49). Catalysed by O-acetylhomoserine (thiol)-lyase: GT3570_01545.
  Thiosulfate <=> Sulfite. Thiosulfate + Cyanide ion <=> Sulfite + Thiocyanate (R01931, EC 2.8.1.1). Catalysed by thiosulfate/3-mercaptopyruvate sulfurtransferase: GT3570_07530.
  Adenosine <=> Adenine. Adenosine + Orthophosphate <=> Adenine + alpha-D-Ribose 1-phosphate (R01561, EC 2.4.2.1). Catalysed by purine-nucleoside phosphorylase: GT3570_11025; purine-nucleoside phosphorylase: GT3570_07620; purine-nucleoside/S-methyl-5'-thioadenosine phosphorylase / adenosine deaminase: GT3570_05345.
  AMP <=> Adenine. AMP + Diphosphate <=> Adenine + 5-Phospho-alpha-D-ribose 1-diphosphate (R00190, EC 2.4.2.7). Catalysed by adenine phosphoribosyltransferase: GT3570_12635.
  3',5'-Cyclic AMP <=> AMP. 3',5'-Cyclic AMP + H2O <=> AMP (R00191, EC 3.1.4.17). Catalysed by 3',5'-cyclic-nucleotide phosphodiesterase: GT3570_08210.
  dATP <=> dADP. dATP + Pyruvate <=> dADP + Phosphoenolpyruvate (R01138, EC 2.7.1.40). Catalysed by pyruvate kinase: GT3570_13430, GT3570_14725.
  dADP <=> dAMP. ATP + dAMP <=> ADP + dADP (R01547, EC 2.7.4.3). Catalysed by adenylate kinase: GT3570_00695.
  dAMP <=> Deoxyadenosine. dAMP + H2O <=> Deoxyadenosine + Orthophosphate (R02088, EC 3.1.3.5). Catalysed by 5'-nucleotidase: GT3570_08425, GT3570_14575.
  Deoxyadenosine <=> Adenine. Deoxyadenosine + Orthophosphate <=> Adenine + 2-Deoxy-D-ribose 1-phosphate (R02557, EC 2.4.2.1). Catalysed by purine-nucleoside phosphorylase: GT3570_11025; purine-nucleoside phosphorylase: GT3570_07620.
  L-Methionine <=> L-Methionine S-oxide. L-Methionine + Thioredoxin disulfide + H2O <=> L-Methionine S-oxide + Thioredoxin (R02025, EC 1.8.4.14). Catalysed by L-methionine (R)-S-oxide reductase: GT3570_13700.
  Cob(I)yrinate a,c diamide <=> Adenosyl cobyrinate a,c diamide. Cob(I)yrinate a,c diamide + ATP <=> Adenosyl cobyrinate a,c diamide + Triphosphate (R05220, EC 2.5.1.17). Catalysed by cob(I)alamin adenosyltransferase: GT3570_10750; cob(I)alamin adenosyltransferase: GT3570_08550.
  1-(5'-Phosphoribosyl)-5-amino-4-imidazolecarboxamide <=> 5-Amino-4-imidazolecarboxyamide. 1-(5'-Phosphoribosyl)-5-amino-4-imidazolecarboxamide + Diphosphate <=> 5-Amino-4-imidazolecarboxyamide + 5-Phospho-alpha-D-ribose 1-diphosphate (R04378, EC 2.4.2.7). Catalysed by adenine phosphoribosyltransferase: GT3570_12635.
  Hypoxanthine <=> Adenine. Adenine + H2O <=> Hypoxanthine + Ammonia (R01244, EC 3.5.4.2). Catalysed by adenine deaminase: GT3570_01475, GT3570_09880.
  Hypoxanthine <=> Deoxyinosine. Deoxyinosine + Orthophosphate <=> Hypoxanthine + 2-Deoxy-D-ribose 1-phosphate (R02748, EC 2.4.2.1). Catalysed by purine-nucleoside phosphorylase: GT3570_11025; purine-nucleoside phosphorylase: GT3570_07620.
  IMP <=> Hypoxanthine. IMP + Diphosphate <=> Hypoxanthine + 5-Phospho-alpha-D-ribose 1-diphosphate (R01132, EC 2.4.2.8). Catalysed by hypoxanthine phosphoribosyltransferase: GT3570_00310.
  Dimethylallyl diphosphate <=> tRNA containing 6-isopentenyladenosine. Dimethylallyl diphosphate + tRNA adenine <=> Diphosphate + tRNA containing 6-isopentenyladenosine (R01122, EC 2.5.1.75). Catalysed by tRNA dimethylallyltransferase: GT3570_06215.
  3-Methyl-2-oxobutanoic acid <=> L-Valine. L-Valine + H2O + NAD+ <=> 3-Methyl-2-oxobutanoic acid + Ammonia + NADH + H+ (R01434, EC 1.4.1.9). Catalysed by leucine dehydrogenase: GT3570_11300.
  3-Methyl-2-oxobutanoic acid <=> [Dihydrolipoyllysine-residue (2-methylpropanoyl)transferase] S-(2-methylpropanoyl)dihydrolipoyllysine. 3-Methyl-2-oxobutanoic acid + Enzyme N6-(lipoyl)lysine <=> [Dihydrolipoyllysine-residue (2-methylpropanoyl)transferase] S-(2-methylpropanoyl)dihydrolipoyllysine + CO2 (R01701, EC 1.2.4.4). Catalysed by 2-oxoisovalerate dehydrogenase E1 component subunit alpha: GT3570_09460, GT3570_11285; 2-oxoisovalerate dehydrogenase E1 component subunit beta: GT3570_09455, GT3570_11280.
  2-Oxobutanoate <=> 2-(alpha-Hydroxypropyl)thiamine diphosphate. 2-Oxobutanoate + Thiamin diphosphate <=> 2-(alpha-Hydroxypropyl)thiamine diphosphate + CO2 (R10996, EC 1.2.4.4). Catalysed by 2-oxoisovalerate dehydrogenase E1 component subunit alpha: GT3570_09460, GT3570_11285; 2-oxoisovalerate dehydrogenase E1 component subunit beta: GT3570_09455, GT3570_11280.
  2-(alpha-Hydroxypropyl)thiamine diphosphate <=> Enzyme N6-(S-propyldihydrolipoyl)lysine. 2-(alpha-Hydroxypropyl)thiamine diphosphate + Enzyme N6-(lipoyl)lysine <=> Enzyme N6-(S-propyldihydrolipoyl)lysine + Thiamin diphosphate (R10997, EC 1.2.4.4). Catalysed by 2-oxoisovalerate dehydrogenase E1 component subunit alpha: GT3570_09460, GT3570_11285; 2-oxoisovalerate dehydrogenase E1 component subunit beta: GT3570_09455, GT3570_11280.
  (S)-3-Methyl-2-oxopentanoic acid <=> L-Isoleucine. L-Isoleucine + NAD+ + H2O <=> (S)-3-Methyl-2-oxopentanoic acid + Ammonia + NADH + H+ (R02196, EC 1.4.1.9). Catalysed by leucine dehydrogenase: GT3570_11300.
  (S)-3-Methyl-2-oxopentanoic acid <=> [Dihydrolipoyllysine-residue (2-methylpropanoyl)transferase] S-(2-methylbutanoyl)dihydrolipoyllysine. (S)-3-Methyl-2-oxopentanoic acid + Enzyme N6-(lipoyl)lysine <=> [Dihydrolipoyllysine-residue (2-methylpropanoyl)transferase] S-(2-methylbutanoyl)dihydrolipoyllysine + CO2 (R04225, EC 1.2.4.4). Catalysed by 2-oxoisovalerate dehydrogenase E1 component subunit alpha: GT3570_09460, GT3570_11285; 2-oxoisovalerate dehydrogenase E1 component subunit beta: GT3570_09455, GT3570_11280.
  (S)-2-Methylbutanoyl-CoA <=> [Dihydrolipoyllysine-residue (2-methylpropanoyl)transferase] S-(2-methylbutanoyl)dihydrolipoyllysine. (S)-2-Methylbutanoyl-CoA + Enzyme N6-(dihydrolipoyl)lysine <=> CoA + [Dihydrolipoyllysine-residue (2-methylpropanoyl)transferase] S-(2-methylbutanoyl)dihydrolipoyllysine (R03174, EC 2.3.1.168). Catalysed by 2-oxoisovalerate dehydrogenase E2 component (dihydrolipoyl transacylase): GT3570_11275.
  alpha-D-Glucose <=> D-Fructose (R00878, EC 5.3.1.5). Catalysed by xylose isomerase: GT3570_08930.
  D-Fructose <=> D-Fructose 6-phosphate. ATP + D-Fructose <=> ADP + D-Fructose 6-phosphate (R00760, EC 2.7.1.4). Catalysed by fructokinase: GT3570_15710.
  D-Fructose 1-phosphate <=> Glycerone phosphate. D-Fructose 1-phosphate <=> Glycerone phosphate + D-Glyceraldehyde (R02568, EC 4.1.2.13). Catalysed by fructose-bisphosphate aldolase, class II: GT3570_08965, GT3570_16630.
  D-Fructose 1-phosphate <=> D-Fructose 1,6-bisphosphate. ATP + D-Fructose 1-phosphate <=> ADP + D-Fructose 1,6-bisphosphate (R13203, EC 2.7.1.56). Catalysed by 1-phosphofructokinase: GT3570_08785.
  D-Fructose <=> D-Fructose 1-phosphate. Protein N(pi)-phospho-L-histidine + D-Fructose <=> Protein histidine + D-Fructose 1-phosphate (R03232, EC 2.7.1.202). Catalysed by fructose PTS system EIIBC or EIIC component: GT3570_08780.
  alpha-D-Glucose <=> beta-D-Glucose (R01602, EC 5.1.3.3). Catalysed by aldose 1-epimerase: GT3570_08935.
  beta-D-Glucose <=> beta-D-Glucose 6-phosphate. ATP + beta-D-Glucose <=> ADP + beta-D-Glucose 6-phosphate (R01600, EC 2.7.1.2). Catalysed by glucokinase: GT3570_11850.
  alpha-D-Glucose 6-phosphate <=> alpha-D-Glucose. Protein N(pi)-phospho-L-histidine + D-Glucose <=> Protein histidine + alpha-D-Glucose 6-phosphate (R02738, EC 2.7.1.199). Catalysed by sugar PTS system EIIA component: GT3570_16880; glucose PTS system EIICBA or EIICB component: GT3570_04785.
  CTP <=> CMP. CTP + H2O <=> CMP + Diphosphate (R00515, EC 3.6.1.-). Catalysed by nucleoside triphosphate pyrophosphatase: GT3570_12830.
  CMP <=> Cytidine. CMP + H2O <=> Cytidine + Orthophosphate (R00511, EC 3.1.3.5). Catalysed by 5'-nucleotidase: GT3570_08425, GT3570_14575.
  Cytidine <=> Uridine. Cytidine + H2O <=> Uridine + Ammonia (R01878, EC 3.5.4.5). Catalysed by cytidine deaminase: GT3570_12075.
  Uracil <=> Pseudouridine 5'-phosphate. Uracil + D-Ribose 5-phosphate <=> Pseudouridine 5'-phosphate + H2O (R01055, EC 4.2.1.70). Catalysed by pseudouridylate synthase: GT3570_06560.
  Cytidine <=> Cytosine. Cytidine + Orthophosphate <=> Cytosine + alpha-D-Ribose 1-phosphate (R02296, EC 2.4.2.2). Catalysed by pyrimidine-nucleoside phosphorylase: deoA.
  CMP <=> Cytidine. ATP + Cytidine <=> ADP + CMP (R00513, EC 2.7.1.48). Catalysed by uridine kinase: GT3570_00915, GT3570_12480.
  CMP <=> Cytidine. UTP + Cytidine <=> UDP + CMP (R00516). Catalysed by uridine kinase: GT3570_00915, GT3570_12480.
  CMP <=> Cytidine. GTP + Cytidine <=> GDP + CMP (R00517, EC 2.7.1.48). Catalysed by uridine kinase: GT3570_00915, GT3570_12480.
  CMP <=> Cytidine. dATP + Cytidine <=> dADP + CMP (R01548). Catalysed by uridine kinase: GT3570_00915, GT3570_12480.
  CMP <=> Cytidine. dGTP + Cytidine <=> dGDP + CMP (R02091). Catalysed by uridine kinase: GT3570_00915, GT3570_12480.
  CMP <=> Cytidine. dCTP + Cytidine <=> dCDP + CMP (R02371). Catalysed by uridine kinase: GT3570_00915, GT3570_12480.
  CMP <=> Cytidine. dUTP + Cytidine <=> dUDP + CMP (R02372). Catalysed by uridine kinase: GT3570_00915, GT3570_12480.
  CDP <=> CMP. ATP + CMP <=> ADP + CDP (R00512, EC 2.7.4.25). Catalysed by CMP/dCMP kinase: GT3570_10610.
  dUDP <=> dUMP. ATP + dUMP <=> ADP + dUDP (R02098, EC 2.7.4.9). Catalysed by dTMP kinase: GT3570_00115.
  dUMP <=> dCMP. dCMP + H2O <=> dUMP + Ammonia (R01663, EC 3.5.4.12). Catalysed by dCMP deaminase: GT3570_12205.
  Glutaryl-CoA <=> Glutaconyl-1-CoA. Glutaryl-CoA + Acceptor <=> Glutaconyl-1-CoA + Reduced acceptor (R05579, EC 1.3.99.32). Catalysed by glutaryl-CoA dehydrogenase (non-decarboxylating): GT3570_02200.
